KBase model GCF_000021045.1: Alternate Carbon Metabolism
Organism: Azotobacter vinelandii DJ
8 reactions and 5 genes.
The model file names no subsystems; reactions are grouped by the subsystem or pathway that their identifiers have in BiGG, VMH, KEGG or MetaCyc, so a group may be only a fragment of its pathway.

1. Glycolate oxidase
   Glycolate + Ubiquinone-8 ⇌ Glyoxalate + Ubiquinol-8  (cytosol)
   Genes: AVIN_RS19755 and AVIN_RS19745 and AVIN_RS19750

2. Glycolate oxidase
   Glycolate + Menaquinone 8 → Glyoxalate + Menaquinol 8  (cytosol)
   Genes: AVIN_RS19750 and AVIN_RS19755 and AVIN_RS19745

3. Glycolate oxidase
   Glycolate + 2-Demethylmenaquinone 8 → Glyoxalate + 2-Demethylmenaquinol 8  (cytosol)
   Genes: AVIN_RS19755 and AVIN_RS19745 and AVIN_RS19750

4. Maltodextrin glucosidase (maltopentaose)
   H2O + Maltopentaose ⇌ D-Glucose + Maltotetraose  (cytosol)
   Genes: AVIN_RS03850

5. Maltodextrin glucosidase (maltohexaose)
   H2O + Maltohexaose ⇌ D-Glucose + Maltopentaose  (cytosol)
   Genes: AVIN_RS03850

6. Maltodextrin glucosidase (maltotetraose)
   H2O + Maltotetraose ⇌ D-Glucose + Amylotriose  (cytosol)
   Genes: AVIN_RS03850

7. Maltodextrin glucosidase (maltoheptaose)
   H2O + Maltoheptaose ⇌ D-Glucose + Maltohexaose  (cytosol)
   Genes: AVIN_RS03850

8. Amylomaltase (maltohexaose), EC 2.4.1.25
   Maltose + Maltohexaose ⇌ D-Glucose + Maltoheptaose  (cytosol)
   Genes: AVIN_RS11375